One subsystem of Path2Models BMID000000140824, a genome-scale metabolic model of Bacillus thuringiensis (strain Al Hakam): 24 reactions and 17 genes.
The model assigns no subsystems; reactions are grouped by the KEGG pathway of their KEGG reaction, so a group may be only a fragment of its pathway. Arrows are two-way because the pipeline did not curate directions.

reaction | equation | compartment | EC | gene rule | PMID
R03898 | H2O + citraconate(2-) ⇌ D-erythro-3-methylmalate(2-) | intracellular | 4.2.1.35 | BALH_1257 or BALH_1258 | -
(2R,3S)-3-methylmalate:NAD+ oxidoreductase | NADH(2-) + CO(2) + 2-oxobutanoate ⇌ D-erythro-3-methylmalate(2-) + NAD(+) | intracellular | 1.1.1.85, 1.1.1.n5 | BALH_1256 | -
L-leucine:NAD+ oxidoreductase (deaminating) | H(+) + NADH(2-) + NH4(+) + 4-methyl-2-oxopentanoate ⇌ L-leucine zwitterion + H2O + NAD(+) | intracellular | 1.4.1.9 | BALH_3775 or BALH_1251 or BALH_1623 | -
L-Leucine:2-oxoglutarate aminotransferase | 4-methyl-2-oxopentanoate + L-glutamate ⇌ L-leucine zwitterion + 2-oxoglutarate | intracellular | 2.6.1.42, 2.6.1.6, 2.6.1.67 | BALH_1251 or BALH_1623 or BALH_3775 | -
L-Valine:2-oxoglutarate aminotransferase | 3-methyl-2-oxobutanoate + L-glutamate ⇌ L-valine zwitterion + 2-oxoglutarate | intracellular | 2.6.1.42, 2.6.1.6 | BALH_1251 or BALH_1623 or BALH_3775 | -
L-Isoleucine:2-oxoglutarate aminotransferase | 2-oxoglutarate + L-isoleucine zwitterion ⇌ (S)-3-methyl-2-oxovalerate + L-glutamate | intracellular | 2.6.1.42, 2.6.1.67 | BALH_1251 or BALH_1623 or BALH_3775 | -
(R)-2,3-Dihydroxy-3-methylpentanoate hydro-lyase | H2O + (S)-3-methyl-2-oxovalerate ⇌ (2R,3R)-2,3-dihydroxy-3-methylpentanoate | intracellular | 4.2.1.9 | BALH_1628 | -
(R)-2,3-Dihydroxy-3-methylpentanoate:NADP+ oxidoreductase (isomerizing) | H(+) + (R)-3-hydroxy-3-methyl-2-oxopentanoate + NADPH ⇌ (2R,3R)-2,3-dihydroxy-3-methylpentanoate + NADP(+) | intracellular | 1.1.1.86 | BALH_1254 or BALH_1626 | -
(R)-2,3-Dihydroxy-3-methylbutanoate:NADP+ oxidoreductase (isomerizing) | H(+) + 3-hydroxy-3-methyl-2-oxobutanoate + NADPH ⇌ NADP(+) + 2,3-dihydroxy-3-methylbutanoate | intracellular | 1.1.1.86 | BALH_1254 or BALH_1626 | -
2,3-Dihydroxy-3-methylbutanoate hydro-lyase | 2,3-dihydroxy-3-methylbutanoate ⇌ H2O + 3-methyl-2-oxobutanoate | intracellular | 4.2.1.9 | BALH_1628 | -
acetyl-CoA:3-methyl-2-oxobutanoate C-acetyltransferase (thioester-hydrolysing, carboxymethyl-forming) | H2O + acetyl-CoA(4-) + 3-methyl-2-oxobutanoate ⇌ H(+) + CoA + (2S)-2-isopropylmalate(2-) | intracellular | 2.3.3.13, 4.1.3.12 | BALH_1255 | -
2-Isopropylmalate hydro-lyase | (2S)-2-isopropylmalate(2-) ⇌ 2-isopropylmaleate(2-) + H2O | intracellular | 4.2.1.33 | BALH_1257 or BALH_1258 | -
3-Isopropylmalate hydro-lyase | (2R,3S)-3-isopropylmalate(2-) ⇌ 2-isopropylmaleate(2-) + H2O | intracellular | 4.2.1.33 | BALH_1257 or BALH_1258 | -
L-Valine:NAD+ oxidoreductase(deaminating) | H(+) + NADH(2-) + NH4(+) + 3-methyl-2-oxobutanoate ⇌ L-valine zwitterion + H2O + NAD(+) | intracellular | 1.4.1.23, 1.4.1.9 | BALH_3775 or BALH_1251 or BALH_1623 | -
3-Isopropylmalate:NAD+ oxidoreductase | H(+) + NADH(2-) + (2S)-2-isopropyl-3-oxosuccinate(2-) ⇌ NAD(+) + (2R,3S)-3-isopropylmalate(2-) | intracellular | 1.1.1.85 | BALH_1256 | -
L-Isoleucine:NAD+ oxidoreductase(deaminating) | H2O + L-isoleucine zwitterion + NAD(+) ⇌ H(+) + NADH(2-) + NH4(+) + (S)-3-methyl-2-oxovalerate | intracellular | 1.4.1.9 | BALH_3775 or BALH_1251 or BALH_1623 | -
L-threonine ammonia-lyase (2-oxobutanoate-forming) | NH4(+) + 2-oxobutanoate ⇌ L-threonine zwitterion | intracellular | 4.3.1.19 | BALH_1629 or BALH_2199 | -
L-Valine:pyruvate aminotransferase | 3-methyl-2-oxobutanoate + L-alanine zwitterion ⇌ L-valine zwitterion + pyruvate | intracellular | 2.6.1.66 | BALH_1251 or BALH_1623 or BALH_3775 | -
pyruvate:2-oxobutanoate acetaldehydetransferase (decarboxylating) | H(+) + 2-oxobutanoate + pyruvate ⇌ (S)-2-hydroxy-2-ethyl-3-oxobutanoate + CO(2) | intracellular | 2.2.1.6, 4.1.3.18 | BALH_0784 or BALH_1252 or BALH_1253 or BALH_1624 or BALH_1625 | -
(S)-2-Aceto-2-hydroxybutanoate:NADP+ oxidoreductase (isomerizing) | (S)-2-hydroxy-2-ethyl-3-oxobutanoate ⇌ (R)-3-hydroxy-3-methyl-2-oxopentanoate | intracellular | 1.1.1.86, 5.4.99.3 | BALH_1254 or BALH_1626 | -
pyruvate:pyruvate acetaldehydetransferase (decarboxylating) | H(+) + 2 pyruvate ⇌ CO(2) + 2-acetyllactate | intracellular | 2.2.1.6, 4.1.3.18 | BALH_0784 or BALH_1252 or BALH_1253 or BALH_1624 or BALH_1625 | -
2-Acetolactate methylmutase | 3-hydroxy-3-methyl-2-oxobutanoate ⇌ 2-acetyllactate | intracellular | 1.1.1.86, 5.4.99.3 | BALH_1254 or BALH_1626 | -
R01652 | H(+) + (2S)-2-isopropyl-3-oxosuccinate(2-) ⇌ CO(2) + 4-methyl-2-oxopentanoate | intracellular | 1.1.1.85 | BALH_1256 | -
(R)-2-Methylmalate hydro-lyase | H2O + citraconate(2-) ⇌ D-citramalate(2-) | intracellular | 4.2.1.35 | BALH_1257 or BALH_1258 | -

Subsystem: Valine, leucine and isoleucine biosynthesis